EMBL GEMs Selenomonas bovis DSM 23594: Anaplerotic Reactions
Organism: Selenomonas bovis DSM 23594
4 reactions and 6 genes.
The model file names no subsystems; reactions are grouped by the subsystem or pathway that their identifiers have in BiGG, VMH, KEGG or MetaCyc, so a group may be only a fragment of its pathway.

1. Malic enzyme (NADP) (ME2), EC 1.1.1.40
   L-Malate + NADP+ => CO2 + NADPH + Pyruvate  (cytosol)
   Genes: WP_019543419.1

2. Inorganic diphosphatase (PPA), EC 3.6.1.1
   H2O + Diphosphate => H+ + 2 Phosphate  (cytosol)
   Genes: WP_019541636.1 or WP_019542012.1 or WP_019542662.1 or WP_019543417.1

3. Inorganic triphosphatase (PPA2), EC 3.6.1.25
   H2O + Inorganic triphosphate => H+ + Phosphate + Diphosphate  (cytosol)
   Genes: WP_019541636.1 or WP_019542662.1 or WP_019543417.1

4. Phosphoenolpyruvate carboxykinase (PPCK), EC 4.1.1.49
   ATP + Oxaloacetate => ADP + CO2 + Phosphoenolpyruvate  (cytosol)
   Genes: WP_019542035.1